Serratia_liquefaciens_S38_bc38__testmultiplegenomes_RAST_fbamodel_SEED_model (TheMEMOLab/SalmonMicrobialGenomeAtlas_SMGA): genome-scale metabolic model of Serratia liquefaciens
File Serratia_liquefaciens_S38_bc38__testmultiplegenomes.RAST.fbamodel.sbml in the GitHub repository TheMEMOLab/SalmonMicrobialGenomeAtlas_SMGA.

The model has 1701 reactions, 1590 metabolites and 1444 genes. Metabolites by compartment: cytosol_0 1282, extracellular_0 308.
The model file names no subsystems; reactions are grouped by the subsystem or pathway that their identifiers have in BiGG, VMH, KEGG or MetaCyc, so a group may be only a fragment of its pathway.

Subsystems (reactions, genes):
- Reactions with no subsystem: 385, 325
- Transport: 203, 378
- Exchange and demand reactions: 157, 0
- Purine metabolism: 92, 73
- Pyrimidine metabolism: 78, 48
- Arginine and proline metabolism: 38, 58
- Fatty acid biosynthesis: 35, 26
- Glycine, serine and threonine metabolism: 31, 48
- Cysteine and methionine metabolism: 31, 34
- Porphyrin and chlorophyll metabolism: 23, 16
- Phenylalanine, tyrosine and tryptophan biosynthesis: 22, 23
- Glycolysis / Gluconeogenesis: 21, 50
- Pentose phosphate pathway: 21, 29
- Pentose and glucuronate interconversions: 21, 27
- Alanine, aspartate and glutamate metabolism: 20, 41
- Lipopolysaccharide biosynthesis: 19, 21
- Nicotinate and nicotinamide metabolism: 18, 20
- Ubiquinone and other terpenoid-quinone biosynthesis: 17, 25
- Histidine metabolism: 16, 21
- Amino sugar and nucleotide sugar metabolism: 16, 18
- Galactose metabolism: 15, 18
- Fatty acid elongation: 14, 10
- Phenylalanine metabolism: 13, 37
- Folate biosynthesis: 13, 13
- Pantothenate and CoA biosynthesis: 13, 11
- Pyruvate metabolism: 12, 17
- Vitamin B6 metabolism: 12, 12
- Lysine biosynthesis: 12, 12
- Citrate cycle (TCA cycle): 11, 12
- Thiamine metabolism: 11, 9
- Valine, leucine and isoleucine biosynthesis: 11, 16
- Terpenoid backbone biosynthesis: 11, 10
- Riboflavin metabolism: 10, 7
- Starch and sucrose metabolism: 10, 11
- Fatty Acid Degradation: 9, 10
- Glyoxylate and dicarboxylate metabolism: 9, 15
- Tyrosine metabolism: 9, 9
- Lysine degradation: 8, 10
- Fructose and mannose metabolism: 8, 7
- Tryptophan metabolism: 8, 6
- One carbon pool by folate: 8, 7
- Valine, leucine and isoleucine degradation: 8, 10
- biotin biosynthesis I: 8, 14
- Methane metabolism: 7, 10
- Propanoate metabolism: 7, 13
- Streptomycin biosynthesis: 7, 10
- Biotin metabolism: 7, 7
- Peptidoglycan biosynthesis: 7, 5
- superpathway of chorismate metabolism: 7, 7
- Nitrogen metabolism: 6, 7
- Glycerophospholipid metabolism: 6, 8
- Glutathione metabolism: 6, 15
- molybdenum cofactor biosynthesis: 6, 6
- Inositol phosphate metabolism: 5, 7
- Glycerolipid metabolism: 4, 14
- Sulfur metabolism: 4, 7
- Phosphonate and phosphinate metabolism: 4, 7
- beta-Alanine metabolism: 4, 9
- enterobacterial common antigen biosynthesis: 4, 6
- Benzoate degradation: 3, 4
- Taurine and hypotaurine metabolism: 3, 4
- Carbon fixation in photosynthetic organisms: 3, 5
- Butanoate metabolism: 3, 6
- Aminobenzoate degradation: 3, 4
- L-idonate degradation: 3, 2
- D-Glutamine and D-glutamate metabolism: 3, 3
- glycerol-3-phosphate to cytochrome bo oxidase electron transfer: 2, 4
- Carbon fixation pathways in prokaryotes: 2, 5
- aerobic respiration I (cytochrome c): 2, 17
- Biosynthesis of siderophore group nonribosomal peptides: 2, 4
- Lipid A-core biosynthesis (E. coli K-12): 2, 5
- Lipoic acid metabolism: 2, 1
- adenosylcobalamin biosynthesis II (aerobic): 2, 2
- D-Alanine metabolism: 2, 4
- long-chain fatty acid activation: 2, 4
- thiazole biosynthesis II (aerobic bacteria): 2, 2
- bis(guanylyl molybdenum cofactor) biosynthesis: 2, 1
- (aminomethyl)phosphonate degradation: 1, 1
- mixed acid fermentation: 1, 6
- glycerol degradation I: 1, 1
- superoxide radicals degradation: 1, 3
- TCA cycle VII (acetate-producers): 1, 1
- ATP biosynthesis: 1, 9
- superpathway of methylglyoxal degradation: 1, 2
- pyruvate to cytochrome bo oxidase electron transfer: 1, 1
- sedoheptulose bisphosphate bypass: 1, 2
- pentose phosphate pathway (oxidative branch) I: 1, 1
- methanogenesis from H2 and CO2: 1, 2
- S-adenosyl-L-methionine cycle I: 1, 1
- superpathway of (Kdo)2-lipid A biosynthesis: 1, 2
- spermine and spermidine degradation I: 1, 1
- sporopollenin precursors biosynthesis: 1, 1
- Cyanoamino acid metabolism: 1, 3
- ketogluconate metabolism: 1, 1
- L-lysine biosynthesis I: 1, 1
- superpathway of phospholipid biosynthesis I (bacteria): 1, 1
- 2-deoxy-D-glucose 6-phosphate degradation: 1, 1
- Ascorbate and aldarate metabolism: 1, 1
- glucose and glucose-1-phosphate degradation: 1, 2
- Butirosin and neomycin biosynthesis: 1, 1
- rubber biosynthesis: 1, 1
- glycerol degradation V: 1, 4
- formaldehyde oxidation II (glutathione-dependent): 1, 1
- heterolactic fermentation: 1, 1
- vancomycin resistance I: 1, 1
- Biosynthesis of unsaturated fatty acids: 1, 1
- ophiobolin F biosynthesis: 1, 2
- Selenocompound metabolism: 1, 1
- L-methionine salvage from L-homocysteine: 1, 1
- Caprolactam degradation: 1, 1
- Styrene degradation: 1, 2
- L-ascorbate degradation I (bacterial, anaerobic): 1, 4
- trehalose biosynthesis I: 1, 1
- superpathway of histidine, purine, and pyrimidine biosynthesis: 1, 1
- 9-decynoate biosynthesis: 1, 5
- muropeptide degradation: 1, 1
- pyruvate fermentation to ethanol II: 1, 2
- superpathway of purine nucleotides de novo biosynthesis II: 1, 1
- aminopropanol phosphate biosynthesis II: 1, 1
- Sphingolipid metabolism: 1, 1
- thiamine diphosphate biosynthesis I (E. coli): 1, 1
- base-degraded thiamine salvage: 1, 1
- L-lysine degradation VII: 1, 0
- cytidylyl molybdenum cofactor biosynthesis: 1, 1
- prenylated FMNH2 biosynthesis: 1, 1
- biotin biosynthesis II: 1, 1
- thiazole biosynthesis I (facultative anaerobic bacteria): 1, 1
- guanylyl molybdenum cofactor biosynthesis: 1, 1
- L-lysine degradation V: 1, 1
- pyruvate fermentation to acetate and lactate I: 1, 4
- arsenic detoxification (yeast): 1, 1
- methylerythritol phosphate pathway I: 1, 1
- 4-hydroxyphenylacetate degradation: 1, 1
- lipoate biosynthesis and incorporation III (Bacillus): 1, 1
- pyoverdine I biosynthesis: 1, 3
- glycogen degradation I: 1, 2
- iron reduction and absorption: 1, 0

Biomass reaction GramNegativeBiomass auto biomass: 0.00280616 Tetrahydrofolate + 0.285438 L-Lysine + 0.00280616 Ubiquinone-8 + 0.0177499 dCTP + Protein biosynthesis + 0.00280616 ACP + 35.5403 H2O + 0.120677 L-Tyrosine + DNA replication + 0.219088 L-Glutamate + 0.00280616 Riboflavin + 0.00280616 NAD + 0.50987 Glycine + 0.0177499 dGTP + 0.00280616 Putrescine + 0.0142896 TTP + 0.00280616 Calomide + 0.00280616 Mg + 0.00280616 Sulfate + 0.00280616 BIOT + 0.00280616 5-Methyltetrahydrofolate + RNA transcription + 0.00280616 Cu2+ + 0.00280616 FAD + 0.00280616 GSH + 0.241799 L-Isoleucine + 0.375389 L-Leucine + 0.00280616 Siroheme + 0.00280616 Fe2+ + 0.00280616 FMN + 0.184355 L-Proline + 0.135407 GTP + 0.00280616 UDP-N-acetylglucosamine + 0.00280616 10-Formyltetrahydrofolate + 0.0311453 Phosphatidylglycerol dioctadecanoyl + 0.00280616 Co2+ + 0.427934 L-Alanine + 0.00280616 TPP + 0.0472019 L-Tryptophan + 0.0250106 core oligosaccharide lipid A + 0.00280616 CoA + 0.00280616 Ca2+ + 0.352233 L-Valine + 0.179456 L-Serine + 0.0792636 L-Histidine + 0.127801 L-Methionine + 0.0311453 Stearoylcardiolipin (B. subtilis) + 0.219088 L-Glutamine + 0.00280616 NADP + 0.00280616 Menaquinone 8 + 0.00280616 fe3 + 0.154519 L-Phenylalanine + 0.246697 L-Arginine + 0.200831 L-Asparagine + 0.00280616 Mn2+ + 40.1102 ATP + 0.0250106 Peptidoglycan polymer (n subunits) + 0.00280616 2-Demethylmenaquinone 8 + 0.00280616 Zn2+ + 0.00280616 K+ + 0.0250106 Bactoprenyl diphosphate + 0.00280616 S-Adenosyl-L-methionine + 0.00280616 Heme + 0.0761465 L-Cysteine + 0.200831 L-Aspartate + 0.00280616 Spermidine + 0.00280616 Pyridoxal phosphate + 0.0311453 phosphatidylethanolamine dioctadecanoyl + 0.00280616 Cl- + 0.0142896 dATP + 0.0908319 UTP + 0.0841036 CTP + 0.211073 L-Threonine => Biomass + 40 ADP + 39.9972 Phosphate + 0.0250106 Peptidoglycan polymer (n-1 subunits) + 0.00280616 apo-ACP + 40 H+ + 0.00280616 Cobinamide + 0.484597 PPi + 0.00280616 Dimethylbenzimidazole